One subsystem of ModelinRefCondition_gthrd_c (bgoli/cbmpy-dev), a genome-scale metabolic model of an organism or community that the file does not name: 17 reactions.
The model file names no subsystems; reactions are grouped by the subsystem or pathway that their identifiers have in BiGG, VMH, KEGG or MetaCyc, so a group may be only a fragment of its pathway.

1. CTP synthase (glutamine), EC 6.3.4.2
   ATP + H2O + L-Glutamine + UTP -> ADP + 2 H+ + Phosphate + L-Glutamate + CTP  (cytosol)

2. aspartate carbamoyltransferase, EC 2.1.3.2
   L-Aspartate + Carbamoyl phosphate -> H+ + Phosphate + N-Carbamoyl-L-aspartate  (cytosol)

3. dihydroorotase, EC 3.5.2.3
   H2O + (S)-Dihydroorotate <-> H+ + N-Carbamoyl-L-aspartate  (cytosol)

4. adenylosuccinate lyase, EC 4.3.2.2
   (S)-2-[5-Amino-1-(5-phospho-D-ribosyl)imidazole-4-carboxamido]succinate <-> 5-Amino-1-(5-Phospho-D-ribosyl)imidazole-4-carboxamide + Fumarate  (cytosol)

5. phosphoribosylaminoimidazolecarboxamide formyltransferase, EC 2.1.2.3
   5-Amino-1-(5-Phospho-D-ribosyl)imidazole-4-carboxamide + 10-Formyltetrahydrofolate <-> 5-Formamido-1-(5-phospho-D-ribosyl)imidazole-4-carboxamide + 5,6,7,8-Tetrahydrofolate  (cytosol)

6. IMP cyclohydrolase, EC 2.1.2.3, 3.5.4.10
   H2O + IMP <-> 5-Formamido-1-(5-phospho-D-ribosyl)imidazole-4-carboxamide  (cytosol)

7. phosphoribosylglycinamide formyltransferase, EC 2.1.2.2
   10-Formyltetrahydrofolate + N1-(5-Phospho-D-ribosyl)glycinamide <-> H+ + 5,6,7,8-Tetrahydrofolate + N2-Formyl-N1-(5-phospho-D-ribosyl)glycinamide  (cytosol)

8. phosphoribosylformylglycinamidine synthase, EC 6.3.5.3
   ATP + H2O + L-Glutamine + N2-Formyl-N1-(5-phospho-D-ribosyl)glycinamide -> ADP + H+ + Phosphate + L-Glutamate + 2-(Formamido)-N1-(5-phospho-D-ribosyl)acetamidine  (cytosol)

9. phosphoribosylaminoimidazole synthase, EC 6.3.3.1
   ATP + 2-(Formamido)-N1-(5-phospho-D-ribosyl)acetamidine -> ADP + 2 H+ + Phosphate + 5-amino-1-(5-phospho-D-ribosyl)imidazole  (cytosol)

10. adenylsuccinate lyase, EC 4.3.2.2
   N6-(1,2-Dicarboxyethyl)-AMP <-> AMP + Fumarate  (cytosol)

11. IMP dehydrogenase, EC 1.1.1.205
   NAD+ + H2O + IMP -> H+ + NADH + Xanthosine 5'-phosphate  (cytosol)

12. GMP synthase, EC 6.3.5.2
   ATP + Ammonium + Xanthosine 5'-phosphate -> 2 H+ + Diphosphate + AMP + GMP  (cytosol)

13. GMP synthase, EC 6.3.5.2
   ATP + H2O + L-Glutamine + Xanthosine 5'-phosphate -> 2 H+ + Diphosphate + L-Glutamate + AMP + GMP  (cytosol)

14. adenylosuccinate synthase, EC 6.3.4.4
   GTP + L-Aspartate + IMP -> 2 H+ + Phosphate + N6-(1,2-Dicarboxyethyl)-AMP + GDP  (cytosol)

15. orotidine-5'-phosphate decarboxylase, EC 4.1.1.23
   H+ + Orotidine 5'-phosphate -> CO2 + UMP  (cytosol)

16. orotate phosphoribosyltransferase, EC 2.4.2.10
   Diphosphate + Orotidine 5'-phosphate <-> 5-Phospho-alpha-D-ribose 1-diphosphate + Orotate  (cytosol)

17. glutamine phosphoribosyldiphosphate amidotransferase, EC 2.4.2.14
   H2O + L-Glutamine + 5-Phospho-alpha-D-ribose 1-diphosphate -> Diphosphate + L-Glutamate + 5-Phospho-beta-D-ribosylamine  (cytosol)

Subsystem: Purine and Pyrimidine Biosynthesis